One subsystem of Eubacterium eligens ATCC 27750 (cgj-tang/MAMBO_MCMC_run), a genome-scale metabolic model of Lachnospira eligens ATCC 27750: 5 reactions and 4 genes.
The model file names no subsystems; reactions are grouped by the subsystem or pathway that their identifiers have in BiGG, VMH, KEGG or MetaCyc, so a group may be only a fragment of its pathway.

1. dCTP aminohydrolase (dUMP-forming)
   dCTP + 2 H2O -> dUMP + Ammonium + Diphosphate  (cytosol)
   Genes: g.1895.peg.2203

2. pyrimidine nucleoside phosphorylase cytosine, EC 2.4.2.2
   cytosine + alpha-D-Ribose 1-phosphate <-> Cytidine + phosphate  (cytosol)
   Genes: g.1895.peg.777

3. P1,P4-Bis(5-nucleosyl)-tetraphosphate nucleotidohydrolase, EC 3.6.1.17
   H2O + P1,P4-Bis(5-uridyl) tetraphosphate; UppppU <-> 2 H+ + UMP + UTP  (cytosol)
   Genes: g.1895.peg.2183

4. 5,6-Dihydrouracil:NAD+ oxidoreductase Pyrimidine metabolism EC:1.3.1.1
   5,6-dihydrouracil + NAD+ -> H+ + NADH + uracil  (cytosol)
   Genes: g.1895.peg.2446

5. 5,6-Dihydrothymine:NAD+ oxidoreductase Pyrimidine metabolism EC:1.3.1.1
   H+ + NADH + Thymine -> 5,6-dihydrothymine + NAD+  (cytosol)
   Genes: g.1895.peg.2446

Subsystem: Pyrimidine catabolism